One subsystem of AA2 (Toepfer-Lab/C7-maize-syncom), a genome-scale metabolic model of an organism or community that the file does not name: 25 reactions and 20 genes.
The model file names no subsystems; reactions are grouped by the subsystem or pathway that their identifiers have in BiGG, VMH, KEGG or MetaCyc, so a group may be only a fragment of its pathway.

- (R)-Propane-1,2-diol [cytosol] ⇌ (R)-Propane-1,2-diol [extracellular space]. Assumed Passive Diffusion into Extracellular Space, no gene assigned.
- L Arabinitol [extracellular space] ⇌ L Arabinitol [cytosol]. L arabinitol transport via passive diffusion, no gene assigned.
- Acetaldehyde [extracellular space] ⇌ Acetaldehyde [cytosol]. Acetaldehyde reversible transport, spontaneous (no gene).
- N-Acetyl-D-mannosamine [extracellular space] + Phosphoenolpyruvate [cytosol] → N-Acetyl-D-mannosamine 6-phosphate [cytosol] + Pyruvate [cytosol]. N-acetyl-D-mannosamine transport via PTS, encoded by WP_079212354.1.
- N-Acetylneuraminate [extracellular space] + H+ [extracellular space] → N-Acetylneuraminate [cytosol] + H+ [cytosol]. N-acetylneuraminate proton symport, encoded by WP_064320134.1.
- 2-Oxoglutarate [extracellular space] + H+ [extracellular space] → 2-Oxoglutarate [cytosol] + H+ [cytosol]. 2 oxoglutarate reversible transport via symport, encoded by WP_064322076.1.
- L-Arginine [extracellular space] + H+ [extracellular space] → L-Arginine [cytosol] + H+ [cytosol]. L arganine reversible transport via proton symport, encoded by WP_064321879.1.
- Biotin [extracellular space] + H+ [extracellular space] → Biotin [cytosol] + H+ [cytosol]. Biotin uptake, encoded by WP_079212270.1.
- Benzoate [extracellular space] ⇌ Benzoate [cytosol]. Benzoate transport (diffusion), spontaneous (no gene).
- Citrate [extracellular space] + H+ [extracellular space] → Citrate [cytosol] + H+ [cytosol]. Citrate reversible transport via symport, encoded by WP_079210865.1.
- ATP [cytosol] + Deoxyribose [extracellular space] + H2O [cytosol] → ADP [cytosol] + Deoxyribose [cytosol] + H+ [cytosol] + Phosphate [cytosol]. Deoxyribose transport via ABC system, encoded by WP_007880217.1 and WP_079210539.1 and WP_079213582.1.
- Ethanolamine [extracellular space] ⇌ Ethanolamine [cytosol]. Ethanolamine transport via diffusion  extracellular, no gene assigned.
- Fe2+ [extracellular space] → Fe2+ [cytosol]. Iron  II  transport, encoded by WP_007874292.1 or WP_079213710.1.
- D-Fructose [extracellular space] + Phosphoenolpyruvate [cytosol] → D-Fructose 6-phosphate [cytosol] + Pyruvate [cytosol]. Fructose transport via PEP:Pyr PTS (f6p generating), encoded by WP_007872512.1.
- Fumarate [extracellular space] + 2 H+ [extracellular space] → Fumarate [cytosol] + 2 H+ [cytosol]. Fumarate transport via proton symport (2 H), encoded by WP_079210893.1 or WP_079213813.1.
- D-Glucose [extracellular space] + H+ [extracellular space] → D-Glucose [cytosol] + H+ [cytosol]. D-glucose transport in via proton symport, encoded by WP_064321158.1.
- Glycerol [cytosol] ⇌ Glycerol [extracellular space]. Glycerol transport via channel, encoded by WP_079212323.1.
- H2O [extracellular space] ⇌ H2O [cytosol]. H2O transport via diffusion, spontaneous (no gene).
- ATP [cytosol] + H2O [cytosol] + Maltotetraose [extracellular space] → ADP [cytosol] + H+ [cytosol] + Maltotetraose [cytosol] + Phosphate [cytosol]. Maltotetraose transport via ABC system (EC 3.6.3), encoded by WP_007879589.1 and WP_079213725.1.
- H+ [extracellular space] + Maltose [extracellular space] → H+ [cytosol] + Maltose [cytosol]. Maltose transport in via proton symport, encoded by WP_064320134.1.
- 2 H+ [extracellular space] + L-Malate [extracellular space] → 2 H+ [cytosol] + L-Malate [cytosol]. Malate transport via proton symport (2 H), encoded by WP_079210893.1 or WP_079213813.1.
- H+ [extracellular space] + D-Mannose [extracellular space] → H+ [cytosol] + D-Mannose [cytosol]. D mannose transport in via proton symport, encoded by WP_064320134.1.
- Phenylacetaldehyde [cytosol] ⇌ Phenylacetaldehyde [extracellular space]. Phenylacetaldehyde transport  extracellular, no gene assigned.
- H+ [extracellular space] + L-Proline [extracellular space] → H+ [cytosol] + L-Proline [cytosol]. L proline reversible transport via proton symport, encoded by WP_007877756.1.
- H+ [extracellular space] + Spermidine [cytosol] → H+ [cytosol] + Spermidine [extracellular space]. Spermidine transport in via proton antiport, encoded by WP_079213288.1.

Genes: WP_079212354.1, WP_064320134.1, WP_064322076.1, WP_064321879.1, WP_079212270.1, WP_079210865.1, WP_007880217.1, WP_079210539.1, WP_079213582.1, WP_007874292.1, WP_079213710.1, WP_007872512.1, WP_079210893.1, WP_079213813.1, WP_064321158.1, WP_079212323.1, WP_007879589.1, WP_079213725.1, WP_007877756.1, WP_079213288.1

Subsystem: Transport, extracellular